Reactions with no subsystem in Saccharomyces cerevisiae S288C (part 77 of 132)
Subsystem of modelSCE_HSA (edkerk/pcSecYeastSpecies), a genome-scale metabolic model of Saccharomyces cerevisiae S288C. It holds 21267 reactions and 874 genes.

15163. YGL248W folding into c (YGL248W_folding_c)
   YGL248W_peptide → YGL248W_folding  (cytoplasm)

15164. YGL248W Misfolding (YGL248W_misfold_c)
   YGL248W_folding → YGL248W_misfolding  (cytoplasm)

15165. YGL248W Misfolding (YGL248W_degradation_misfolding_c)
   YGL248W_misfolding → YGL248W_subunit  (cytoplasm)

15166. r_YGL248W_subunit_degradation
   479 H2O + 479 ATP + YGL248W_subunit → 479 H+ + 479 phosphate + 33 L-glutamate + 5 L-methionine + 11 L-alanine + 12 L-glutamine + 479 ADP + 18 L-aspartate + 24 L-glycine + 16 L-arginine + 16 L-asparagine + 26 L-serine + 7 L-cysteine + 13 L-histidine + 28 L-isoleucine + 19 L-proline + 19 L-threonine + 4 L-tryptophan + 13 L-tyrosine + 43 L-leucine + 25 L-lysine + 15 L-phenylalanine + 23 L-valine  (cytoplasm)

15167. YGL255W_Post_translation_PSTA_sec_RAC_complex
   YGL255W_peptide → YGL255W_translocate_1  (cytoplasm)

15168. YGL255W_Post_translation_PSTA_sec_Ssa1_Ydj1_Snl1_complex
   H2O + ATP + YGL255W_translocate_1 → H+ + phosphate + ADP + YGL255W_translocate_2  (cytoplasm)

15169. YGL255W_Post_translation_PSTA_sec_SEC61SEC63C_complex
   YGL255W_translocate_2 → YGL255W_translocate_3  (cytoplasm)

15170. YGR007W folding into c (YGR007W_folding_c)
   YGR007W_peptide → YGR007W_folding  (cytoplasm)

15171. YGR007W Misfolding (YGR007W_misfold_c)
   YGR007W_folding → YGR007W_misfolding  (cytoplasm)

15172. YGR007W Misfolding (YGR007W_degradation_misfolding_c)
   YGR007W_misfolding → YGR007W_subunit  (cytoplasm)

15173. r_YGR007W_subunit_degradation
   419 H2O + 419 ATP + YGR007W_subunit → 419 H+ + 419 phosphate + 17 L-glutamate + 11 L-methionine + 16 L-alanine + 11 L-glutamine + 419 ADP + 29 L-aspartate + 18 L-glycine + 14 L-arginine + 11 L-asparagine + 20 L-serine + 9 L-cysteine + 13 L-histidine + 18 L-isoleucine + 9 L-proline + 23 L-threonine + 3 L-tryptophan + 18 L-tyrosine + 19 L-leucine + 25 L-lysine + 10 L-phenylalanine + 30 L-valine  (cytoplasm)

15174. YGR019W folding into c (YGR019W_folding_c)
   YGR019W_peptide → YGR019W_folding  (cytoplasm)

15175. YGR019W Misfolding (YGR019W_misfold_c)
   YGR019W_folding → YGR019W_misfolding  (cytoplasm)

15176. YGR019W Misfolding (YGR019W_degradation_misfolding_c)
   YGR019W_misfolding → YGR019W_subunit  (cytoplasm)

15177. r_YGR019W_subunit_degradation
   612 H2O + 612 ATP + YGR019W_subunit → 612 H+ + 612 phosphate + 31 L-glutamate + 5 L-methionine + 41 L-alanine + 19 L-glutamine + 612 ADP + 30 L-aspartate + 31 L-glycine + 17 L-arginine + 19 L-asparagine + 28 L-serine + 8 L-cysteine + 12 L-histidine + 29 L-isoleucine + 29 L-proline + 18 L-threonine + 6 L-tryptophan + 22 L-tyrosine + 44 L-leucine + 40 L-lysine + 23 L-phenylalanine + 20 L-valine  (cytoplasm)

15178. YGR020C_Post_translation_PSTA_sec_RAC_complex
   YGR020C_peptide → YGR020C_translocate_1  (cytoplasm)

15179. YGR020C_Post_translation_PSTA_sec_Ssa1_Ydj1_Snl1_complex
   H2O + ATP + YGR020C_translocate_1 → H+ + phosphate + ADP + YGR020C_translocate_2  (cytoplasm)

15180. YGR020C_Post_translation_PSTA_sec_SEC61SEC63C_complex
   YGR020C_translocate_2 → YGR020C_translocate_3  (cytoplasm)

15181. YGR032W_Post_translation_PSTA_sec_RAC_complex
   YGR032W_peptide → YGR032W_translocate_1  (cytoplasm)

15182. YGR032W_Post_translation_PSTA_sec_Ssa1_Ydj1_Snl1_complex
   H2O + ATP + YGR032W_translocate_1 → H+ + phosphate + ADP + YGR032W_translocate_2  (cytoplasm)

15183. YGR032W_Post_translation_PSTA_sec_SEC61SEC63C_complex
   YGR032W_translocate_2 → YGR032W_translocate_3  (cytoplasm)

15184. YGR036C_Post_translation_PSTA_sec_RAC_complex
   YGR036C_peptide → YGR036C_translocate_1  (cytoplasm)

15185. YGR036C_Post_translation_PSTA_sec_Ssa1_Ydj1_Snl1_complex
   H2O + ATP + YGR036C_translocate_1 → H+ + phosphate + ADP + YGR036C_translocate_2  (cytoplasm)

15186. YGR036C_Post_translation_PSTA_sec_SEC61SEC63C_complex
   YGR036C_translocate_2 → YGR036C_translocate_3  (cytoplasm)

15187. YGR055W_Post_translation_PSTA_sec_RAC_complex
   YGR055W_peptide → YGR055W_translocate_1  (cytoplasm)

15188. YGR055W_Post_translation_PSTA_sec_Ssa1_Ydj1_Snl1_complex
   H2O + ATP + YGR055W_translocate_1 → H+ + phosphate + ADP + YGR055W_translocate_2  (cytoplasm)

15189. YGR055W_Post_translation_PSTA_sec_SEC61SEC63C_complex
   YGR055W_translocate_2 → YGR055W_translocate_3  (cytoplasm)

15190. YGR060W signal peptide recognition (YGR060W_co_translation_TC_sec_SRPC_complex)
   YGR060W_peptide → YGR060W_translocate_1  (cytoplasm)

15191. YGR060W signal peptide recognition (YGR060W_co_translation_TC_sec_SRC_complex)
   YGR060W_translocate_1 → YGR060W_translocate_2  (cytoplasm)

15192. Biding of YGR060W-SRPC-SRC to the translocator SEC61C SRCPC and SRC dissociation (YGR060W_co_translation_TC_sec_SEC61C_complex)
   2 H2O + 2 GTP + YGR060W_translocate_2 → H+ + 2 phosphate + 2 GDP + YGR060W_translocate_3  (cytoplasm)

15193. Biding of YGR060W-SRPC-SRC to the translocator SEC61C alternative SRCPC and SRC dissociation (YGR060W_co_translation_TC_sec_SSH1C_complex)
   2 H2O + 2 GTP + YGR060W_translocate_2 → H+ + 2 phosphate + 2 GDP + YGR060W_translocate_3  (cytoplasm)

15194. YGR061C folding into c (YGR061C_folding_c)
   YGR061C_peptide → YGR061C_folding  (cytoplasm)

15195. YGR061C Misfolding (YGR061C_misfold_c)
   YGR061C_folding → YGR061C_misfolding  (cytoplasm)

15196. YGR061C Misfolding (YGR061C_degradation_misfolding_c)
   YGR061C_misfolding → YGR061C_subunit  (cytoplasm)

15197. r_YGR061C_subunit_degradation
   1765 H2O + 1765 ATP + YGR061C_subunit → 1765 H+ + 1765 phosphate + 94 L-glutamate + 32 L-methionine + 103 L-alanine + 55 L-glutamine + 1765 ADP + 71 L-aspartate + 105 L-glycine + 52 L-arginine + 77 L-asparagine + 110 L-serine + 22 L-cysteine + 24 L-histidine + 85 L-isoleucine + 71 L-proline + 71 L-threonine + 17 L-tryptophan + 31 L-tyrosine + 134 L-leucine + 71 L-lysine + 55 L-phenylalanine + 79 L-valine  (cytoplasm)

15198. YGR065C_Post_translation_PSTA_sec_RAC_complex
   YGR065C_peptide → YGR065C_translocate_1  (cytoplasm)

15199. YGR065C_Post_translation_PSTA_sec_Ssa1_Ydj1_Snl1_complex
   H2O + ATP + YGR065C_translocate_1 → H+ + phosphate + ADP + YGR065C_translocate_2  (cytoplasm)

15200. YGR065C_Post_translation_PSTA_sec_SEC61SEC63C_complex
   YGR065C_translocate_2 → YGR065C_translocate_3  (cytoplasm)

15201. YGR087C folding into c (YGR087C_folding_c)
   YGR087C_peptide → YGR087C_folding  (cytoplasm)

15202. YGR087C Misfolding (YGR087C_misfold_c)
   YGR087C_folding → YGR087C_misfolding  (cytoplasm)

15203. YGR087C Misfolding (YGR087C_degradation_misfolding_c)
   YGR087C_misfolding → YGR087C_subunit  (cytoplasm)

15204. r_YGR087C_subunit_degradation
   731 H2O + 731 ATP + YGR087C_subunit → 731 H+ + 731 phosphate + 32 L-glutamate + 6 L-methionine + 45 L-alanine + 23 L-glutamine + 731 ADP + 28 L-aspartate + 42 L-glycine + 12 L-arginine + 28 L-asparagine + 38 L-serine + L-cysteine + 12 L-histidine + 38 L-isoleucine + 26 L-proline + 40 L-threonine + 7 L-tryptophan + 17 L-tyrosine + 64 L-leucine + 39 L-lysine + 24 L-phenylalanine + 42 L-valine  (cytoplasm)

15205. YGR088W folding into c (YGR088W_folding_c)
   YGR088W_peptide → YGR088W_folding  (cytoplasm)

15206. YGR088W Misfolding (YGR088W_misfold_c)
   YGR088W_folding → YGR088W_misfolding  (cytoplasm)

15207. YGR088W Misfolding (YGR088W_degradation_misfolding_c)
   YGR088W_misfolding → YGR088W_subunit  (cytoplasm)

15208. r_YGR088W_subunit_degradation
   730 H2O + 730 ATP + YGR088W_subunit → 730 H+ + 730 phosphate + 35 L-glutamate + 7 L-methionine + 26 L-alanine + 33 L-glutamine + 730 ADP + 34 L-aspartate + 34 L-glycine + 23 L-arginine + 34 L-asparagine + 35 L-serine + 9 L-cysteine + 16 L-histidine + 23 L-isoleucine + 36 L-proline + 32 L-threonine + 7 L-tryptophan + 32 L-tyrosine + 37 L-leucine + 38 L-lysine + 34 L-phenylalanine + 38 L-valine  (cytoplasm)

15209. YGR094W folding into c (YGR094W_folding_c)
   YGR094W_peptide → YGR094W_folding  (cytoplasm)

15210. YGR094W Misfolding (YGR094W_misfold_c)
   YGR094W_folding → YGR094W_misfolding  (cytoplasm)

15211. YGR094W Misfolding (YGR094W_degradation_misfolding_c)
   YGR094W_misfolding → YGR094W_subunit  (cytoplasm)

15212. r_YGR094W_subunit_degradation
   1435 H2O + 1435 ATP + YGR094W_subunit → 1435 H+ + 1435 phosphate + 92 L-glutamate + 17 L-methionine + 71 L-alanine + 33 L-glutamine + 1435 ADP + 69 L-aspartate + 59 L-glycine + 42 L-arginine + 49 L-asparagine + 67 L-serine + 13 L-cysteine + 24 L-histidine + 74 L-isoleucine + 52 L-proline + 62 L-threonine + 25 L-tryptophan + 35 L-tyrosine + 96 L-leucine + 113 L-lysine + 43 L-phenylalanine + 69 L-valine  (cytoplasm)

15213. YGR121C signal peptide recognition (YGR121C_co_translation_TC_sec_SRPC_complex)
   YGR121C_peptide → YGR121C_translocate_1  (cytoplasm)

15214. YGR121C signal peptide recognition (YGR121C_co_translation_TC_sec_SRC_complex)
   YGR121C_translocate_1 → YGR121C_translocate_2  (cytoplasm)

15215. Biding of YGR121C-SRPC-SRC to the translocator SEC61C SRCPC and SRC dissociation (YGR121C_co_translation_TC_sec_SEC61C_complex)
   2 H2O + 2 GTP + YGR121C_translocate_2 → H+ + 2 phosphate + 2 GDP + YGR121C_translocate_3  (cytoplasm)

15216. Biding of YGR121C-SRPC-SRC to the translocator SEC61C alternative SRCPC and SRC dissociation (YGR121C_co_translation_TC_sec_SSH1C_complex)
   2 H2O + 2 GTP + YGR121C_translocate_2 → H+ + 2 phosphate + 2 GDP + YGR121C_translocate_3  (cytoplasm)

15217. YGR124W folding into c (YGR124W_folding_c)
   YGR124W_peptide → YGR124W_folding  (cytoplasm)

15218. YGR124W Misfolding (YGR124W_misfold_c)
   YGR124W_folding → YGR124W_misfolding  (cytoplasm)

15219. YGR124W Misfolding (YGR124W_degradation_misfolding_c)
   YGR124W_misfolding → YGR124W_subunit  (cytoplasm)

15220. r_YGR124W_subunit_degradation
   743 H2O + 743 ATP + YGR124W_subunit → 743 H+ + 743 phosphate + 36 L-glutamate + 15 L-methionine + 53 L-alanine + 16 L-glutamine + 743 ADP + 49 L-aspartate + 34 L-glycine + 28 L-arginine + 15 L-asparagine + 36 L-serine + 9 L-cysteine + 20 L-histidine + 38 L-isoleucine + 29 L-proline + 27 L-threonine + 11 L-tryptophan + 22 L-tyrosine + 45 L-leucine + 38 L-lysine + 25 L-phenylalanine + 27 L-valine  (cytoplasm)

15221. YGR138C_Post_translation_PSTA_sec_RAC_complex
   YGR138C_peptide → YGR138C_translocate_1  (cytoplasm)

15222. YGR138C_Post_translation_PSTA_sec_Ssa1_Ydj1_Snl1_complex
   H2O + ATP + YGR138C_translocate_1 → H+ + phosphate + ADP + YGR138C_translocate_2  (cytoplasm)

15223. YGR138C_Post_translation_PSTA_sec_SEC61SEC63C_complex
   YGR138C_translocate_2 → YGR138C_translocate_3  (cytoplasm)

15224. YGR143W signal peptide recognition (YGR143W_co_translation_TC_sec_SRPC_complex)
   YGR143W_peptide → YGR143W_translocate_1  (cytoplasm)

15225. YGR143W signal peptide recognition (YGR143W_co_translation_TC_sec_SRC_complex)
   YGR143W_translocate_1 → YGR143W_translocate_2  (cytoplasm)

15226. Biding of YGR143W-SRPC-SRC to the translocator SEC61C SRCPC and SRC dissociation (YGR143W_co_translation_TC_sec_SEC61C_complex)
   2 H2O + 2 GTP + YGR143W_translocate_2 → H+ + 2 phosphate + 2 GDP + YGR143W_translocate_3  (cytoplasm)

15227. Biding of YGR143W-SRPC-SRC to the translocator SEC61C alternative SRCPC and SRC dissociation (YGR143W_co_translation_TC_sec_SSH1C_complex)
   2 H2O + 2 GTP + YGR143W_translocate_2 → H+ + 2 phosphate + 2 GDP + YGR143W_translocate_3  (cytoplasm)

15228. YGR147C folding into c (YGR147C_folding_c)
   YGR147C_peptide → YGR147C_folding  (cytoplasm)

15229. YGR147C Misfolding (YGR147C_misfold_c)
   YGR147C_folding → YGR147C_misfolding  (cytoplasm)

15230. YGR147C Misfolding (YGR147C_degradation_misfolding_c)
   YGR147C_misfolding → YGR147C_subunit  (cytoplasm)

15231. r_YGR147C_subunit_degradation
   374 H2O + 374 ATP + YGR147C_subunit → 374 H+ + 374 phosphate + 15 L-glutamate + 10 L-methionine + 16 L-alanine + 12 L-glutamine + 374 ADP + 13 L-aspartate + 18 L-glycine + 19 L-arginine + 10 L-asparagine + 21 L-serine + 4 L-cysteine + 6 L-histidine + 19 L-isoleucine + 12 L-proline + 13 L-threonine + 3 L-tryptophan + 7 L-tyrosine + 28 L-leucine + 32 L-lysine + 13 L-phenylalanine + 18 L-valine  (cytoplasm)

15232. YGR155W folding into c (YGR155W_folding_c)
   YGR155W_peptide → YGR155W_folding  (cytoplasm)

15233. YGR155W Misfolding (YGR155W_misfold_c)
   YGR155W_folding → YGR155W_misfolding  (cytoplasm)

15234. YGR155W Misfolding (YGR155W_degradation_misfolding_c)
   YGR155W_misfolding → YGR155W_subunit  (cytoplasm)

15235. r_YGR155W_subunit_degradation
   659 H2O + 659 ATP + YGR155W_subunit → 659 H+ + 659 phosphate + 30 L-glutamate + 7 L-methionine + 33 L-alanine + 12 L-glutamine + 659 ADP + 39 L-aspartate + 35 L-glycine + 15 L-arginine + 31 L-asparagine + 38 L-serine + L-cysteine + 7 L-histidine + 39 L-isoleucine + 20 L-proline + 28 L-threonine + 4 L-tryptophan + 16 L-tyrosine + 51 L-leucine + 51 L-lysine + 17 L-phenylalanine + 34 L-valine  (cytoplasm)

15236. YGR157W_Post_translation_PSTA_sec_RAC_complex
   YGR157W_peptide → YGR157W_translocate_1  (cytoplasm)

15237. YGR157W_Post_translation_PSTA_sec_Ssa1_Ydj1_Snl1_complex
   H2O + ATP + YGR157W_translocate_1 → H+ + phosphate + ADP + YGR157W_translocate_2  (cytoplasm)

15238. YGR157W_Post_translation_PSTA_sec_SEC61SEC63C_complex
   YGR157W_translocate_2 → YGR157W_translocate_3  (cytoplasm)

15239. YGR170W_Post_translation_PSTA_sec_RAC_complex
   YGR170W_peptide → YGR170W_translocate_1  (cytoplasm)

15240. YGR170W_Post_translation_PSTA_sec_Ssa1_Ydj1_Snl1_complex
   H2O + ATP + YGR170W_translocate_1 → H+ + phosphate + ADP + YGR170W_translocate_2  (cytoplasm)

15241. YGR170W_Post_translation_PSTA_sec_SEC61SEC63C_complex
   YGR170W_translocate_2 → YGR170W_translocate_3  (cytoplasm)

15242. YGR175C_Post_translation_PSTA_sec_RAC_complex
   YGR175C_peptide → YGR175C_translocate_1  (cytoplasm)

15243. YGR175C_Post_translation_PSTA_sec_Ssa1_Ydj1_Snl1_complex
   H2O + ATP + YGR175C_translocate_1 → H+ + phosphate + ADP + YGR175C_translocate_2  (cytoplasm)

15244. YGR175C_Post_translation_PSTA_sec_SEC61SEC63C_complex
   YGR175C_translocate_2 → YGR175C_translocate_3  (cytoplasm)

15245. YGR177C folding into c (YGR177C_folding_c)
   YGR177C_peptide → YGR177C_folding  (cytoplasm)

15246. YGR177C Misfolding (YGR177C_misfold_c)
   YGR177C_folding → YGR177C_misfolding  (cytoplasm)

15247. YGR177C Misfolding (YGR177C_degradation_misfolding_c)
   YGR177C_misfolding → YGR177C_subunit  (cytoplasm)

15248. r_YGR177C_subunit_degradation
   695 H2O + 695 ATP + YGR177C_subunit → 695 H+ + 695 phosphate + 35 L-glutamate + 10 L-methionine + 22 L-alanine + 19 L-glutamine + 695 ADP + 36 L-aspartate + 29 L-glycine + 23 L-arginine + 30 L-asparagine + 41 L-serine + 8 L-cysteine + 16 L-histidine + 35 L-isoleucine + 21 L-proline + 26 L-threonine + 4 L-tryptophan + 33 L-tyrosine + 54 L-leucine + 33 L-lysine + 34 L-phenylalanine + 27 L-valine  (cytoplasm)

15249. YGR185C folding into c (YGR185C_folding_c)
   YGR185C_peptide → YGR185C_folding  (cytoplasm)

15250. YGR185C Misfolding (YGR185C_misfold_c)
   YGR185C_folding → YGR185C_misfolding  (cytoplasm)

15251. YGR185C Misfolding (YGR185C_degradation_misfolding_c)
   YGR185C_misfolding → YGR185C_subunit  (cytoplasm)

15252. r_YGR185C_subunit_degradation
   512 H2O + 512 ATP + YGR185C_subunit → 512 H+ + 512 phosphate + 30 L-glutamate + 10 L-methionine + 31 L-alanine + 17 L-glutamine + 512 ADP + 18 L-aspartate + 23 L-glycine + 10 L-arginine + 21 L-asparagine + 19 L-serine + 4 L-cysteine + 5 L-histidine + 21 L-isoleucine + 26 L-proline + 17 L-threonine + L-tryptophan + 13 L-tyrosine + 41 L-leucine + 42 L-lysine + 20 L-phenylalanine + 26 L-valine  (cytoplasm)

15253. YGR191W_Post_translation_PSTA_sec_RAC_complex
   YGR191W_peptide → YGR191W_translocate_1  (cytoplasm)

15254. YGR191W_Post_translation_PSTA_sec_Ssa1_Ydj1_Snl1_complex
   H2O + ATP + YGR191W_translocate_1 → H+ + phosphate + ADP + YGR191W_translocate_2  (cytoplasm)

15255. YGR191W_Post_translation_PSTA_sec_SEC61SEC63C_complex
   YGR191W_translocate_2 → YGR191W_translocate_3  (cytoplasm)

15256. YGR192C folding into c (YGR192C_folding_c)
   YGR192C_peptide → YGR192C_folding  (cytoplasm)

15257. YGR192C Misfolding (YGR192C_misfold_c)
   YGR192C_folding → YGR192C_misfolding  (cytoplasm)

15258. YGR192C Misfolding (YGR192C_degradation_misfolding_c)
   YGR192C_misfolding → YGR192C_subunit  (cytoplasm)

15259. r_YGR192C_subunit_degradation
   431 H2O + 431 ATP + YGR192C_subunit → 431 H+ + 431 phosphate + 15 L-glutamate + 8 L-methionine + 32 L-alanine + 5 L-glutamine + 431 ADP + 24 L-aspartate + 26 L-glycine + 11 L-arginine + 13 L-asparagine + 26 L-serine + 2 L-cysteine + 8 L-histidine + 19 L-isoleucine + 12 L-proline + 24 L-threonine + 3 L-tryptophan + 11 L-tyrosine + 21 L-leucine + 26 L-lysine + 10 L-phenylalanine + 37 L-valine  (cytoplasm)

15260. YGR194C folding into c (YGR194C_folding_c)
   YGR194C_peptide → YGR194C_folding  (cytoplasm)

15261. YGR194C Misfolding (YGR194C_misfold_c)
   YGR194C_folding → YGR194C_misfolding  (cytoplasm)

15262. YGR194C Misfolding (YGR194C_degradation_misfolding_c)
   YGR194C_misfolding → YGR194C_subunit  (cytoplasm)

15263. r_YGR194C_subunit_degradation
   780 H2O + 780 ATP + YGR194C_subunit → 780 H+ + 780 phosphate + 43 L-glutamate + 15 L-methionine + 33 L-alanine + 22 L-glutamine + 780 ADP + 34 L-aspartate + 26 L-glycine + 26 L-arginine + 36 L-asparagine + 50 L-serine + 15 L-cysteine + 16 L-histidine + 33 L-isoleucine + 25 L-proline + 31 L-threonine + 7 L-tryptophan + 22 L-tyrosine + 61 L-leucine + 46 L-lysine + 24 L-phenylalanine + 36 L-valine  (cytoplasm)

15264. YGR202C folding into c (YGR202C_folding_c)
   YGR202C_peptide → YGR202C_folding  (cytoplasm)

15265. YGR202C Misfolding (YGR202C_misfold_c)
   YGR202C_folding → YGR202C_misfolding  (cytoplasm)

15266. YGR202C Misfolding (YGR202C_degradation_misfolding_c)
   YGR202C_misfolding → YGR202C_subunit  (cytoplasm)

15267. r_YGR202C_subunit_degradation
   551 H2O + 551 ATP + YGR202C_subunit → 551 H+ + 551 phosphate + 34 L-glutamate + 5 L-methionine + 16 L-alanine + 17 L-glutamine + 551 ADP + 35 L-aspartate + 13 L-glycine + 28 L-arginine + 38 L-asparagine + 27 L-serine + 4 L-cysteine + 7 L-histidine + 17 L-isoleucine + 19 L-proline + 34 L-threonine + 3 L-tryptophan + 11 L-tyrosine + 37 L-leucine + 47 L-lysine + 19 L-phenylalanine + 14 L-valine  (cytoplasm)

15268. YGR204W folding into c (YGR204W_folding_c)
   YGR204W_peptide → YGR204W_folding  (cytoplasm)

15269. YGR204W Misfolding (YGR204W_misfold_c)
   YGR204W_folding → YGR204W_misfolding  (cytoplasm)

15270. YGR204W Misfolding (YGR204W_degradation_misfolding_c)
   YGR204W_misfolding → YGR204W_subunit  (cytoplasm)

15271. r_YGR204W_subunit_degradation
   1229 H2O + 1229 ATP + YGR204W_subunit → 1229 H+ + 1229 phosphate + 55 L-glutamate + 20 L-methionine + 91 L-alanine + 35 L-glutamine + 1229 ADP + 52 L-aspartate + 79 L-glycine + 41 L-arginine + 43 L-asparagine + 45 L-serine + 7 L-cysteine + 22 L-histidine + 72 L-isoleucine + 54 L-proline + 64 L-threonine + 2 L-tryptophan + 21 L-tyrosine + 77 L-leucine + 59 L-lysine + 32 L-phenylalanine + 76 L-valine  (cytoplasm)

15272. YGR209C_Post_translation_PSTA_sec_RAC_complex
   YGR209C_peptide → YGR209C_translocate_1  (cytoplasm)

15273. YGR209C_Post_translation_PSTA_sec_Ssa1_Ydj1_Snl1_complex
   H2O + ATP + YGR209C_translocate_1 → H+ + phosphate + ADP + YGR209C_translocate_2  (cytoplasm)

15274. YGR209C_Post_translation_PSTA_sec_SEC61SEC63C_complex
   YGR209C_translocate_2 → YGR209C_translocate_3  (cytoplasm)

15275. YGR216C_Post_translation_PSTB_sec_Sgt2_Get4_Get5_complex
   YGR216C_peptide → YGR216C_translocate_1  (cytoplasm)

15276. YGR216C_Post_translation_PSTB_sec_Get3_complex
   H2O + ATP + YGR216C_translocate_1 → H+ + phosphate + ADP + YGR216C_translocate_2  (cytoplasm)

15277. YGR227W_Post_translation_PSTA_sec_RAC_complex
   YGR227W_peptide → YGR227W_translocate_1  (cytoplasm)

15278. YGR227W_Post_translation_PSTA_sec_Ssa1_Ydj1_Snl1_complex
   H2O + ATP + YGR227W_translocate_1 → H+ + phosphate + ADP + YGR227W_translocate_2  (cytoplasm)

15279. YGR227W_Post_translation_PSTA_sec_SEC61SEC63C_complex
   YGR227W_translocate_2 → YGR227W_translocate_3  (cytoplasm)

15280. YGR234W folding into c (YGR234W_folding_c)
   YGR234W_peptide → YGR234W_folding  (cytoplasm)

15281. YGR234W Misfolding (YGR234W_misfold_c)
   YGR234W_folding → YGR234W_misfolding  (cytoplasm)

15282. YGR234W Misfolding (YGR234W_degradation_misfolding_c)
   YGR234W_misfolding → YGR234W_subunit  (cytoplasm)

15283. r_YGR234W_subunit_degradation
   518 H2O + 518 ATP + YGR234W_subunit → 518 H+ + 518 phosphate + 33 L-glutamate + 11 L-methionine + 39 L-alanine + 16 L-glutamine + 518 ADP + 18 L-aspartate + 19 L-glycine + 10 L-arginine + 17 L-asparagine + 17 L-serine + 4 L-cysteine + 15 L-histidine + 30 L-isoleucine + 21 L-proline + 24 L-threonine + 4 L-tryptophan + 14 L-tyrosine + 36 L-leucine + 31 L-lysine + 13 L-phenylalanine + 28 L-valine  (cytoplasm)

15284. YGR240C folding into c (YGR240C_folding_c)
   YGR240C_peptide → YGR240C_folding  (cytoplasm)

15285. YGR240C Misfolding (YGR240C_misfold_c)
   YGR240C_folding → YGR240C_misfolding  (cytoplasm)

15286. YGR240C Misfolding (YGR240C_degradation_misfolding_c)
   YGR240C_misfolding → YGR240C_subunit  (cytoplasm)

15287. r_YGR240C_subunit_degradation
   1283 H2O + 1283 ATP + YGR240C_subunit → 1283 H+ + 1283 phosphate + 67 L-glutamate + 15 L-methionine + 86 L-alanine + 28 L-glutamine + 1283 ADP + 59 L-aspartate + 82 L-glycine + 49 L-arginine + 45 L-asparagine + 76 L-serine + 12 L-cysteine + 23 L-histidine + 62 L-isoleucine + 28 L-proline + 63 L-threonine + 12 L-tryptophan + 21 L-tyrosine + 86 L-leucine + 63 L-lysine + 40 L-phenylalanine + 71 L-valine  (cytoplasm)

15288. YGR247W_Post_translation_PSTA_sec_RAC_complex
   YGR247W_peptide → YGR247W_translocate_1  (cytoplasm)

15289. YGR247W_Post_translation_PSTA_sec_Ssa1_Ydj1_Snl1_complex
   H2O + ATP + YGR247W_translocate_1 → H+ + phosphate + ADP + YGR247W_translocate_2  (cytoplasm)

15290. YGR247W_Post_translation_PSTA_sec_SEC61SEC63C_complex
   YGR247W_translocate_2 → YGR247W_translocate_3  (cytoplasm)

15291. YGR248W folding into c (YGR248W_folding_c)
   YGR248W_peptide → YGR248W_folding  (cytoplasm)

15292. YGR248W Misfolding (YGR248W_misfold_c)
   YGR248W_folding → YGR248W_misfolding  (cytoplasm)

15293. YGR248W Misfolding (YGR248W_degradation_misfolding_c)
   YGR248W_misfolding → YGR248W_subunit  (cytoplasm)

15294. r_YGR248W_subunit_degradation
   331 H2O + 331 ATP + YGR248W_subunit → 331 H+ + 331 phosphate + 20 L-glutamate + 7 L-methionine + 18 L-alanine + 8 L-glutamine + 331 ADP + 13 L-aspartate + 17 L-glycine + 7 L-arginine + 15 L-asparagine + 15 L-serine + 6 L-cysteine + 5 L-histidine + 15 L-isoleucine + 12 L-proline + 10 L-threonine + 4 L-tryptophan + 5 L-tyrosine + 26 L-leucine + 18 L-lysine + 15 L-phenylalanine + 20 L-valine  (cytoplasm)

15295. YGR254W folding into c (YGR254W_folding_c)
   YGR254W_peptide → YGR254W_folding  (cytoplasm)

15296. YGR254W Misfolding (YGR254W_misfold_c)
   YGR254W_folding → YGR254W_misfolding  (cytoplasm)

15297. YGR254W Misfolding (YGR254W_degradation_misfolding_c)
   YGR254W_misfolding → YGR254W_subunit  (cytoplasm)

15298. r_YGR254W_subunit_degradation
   568 H2O + 568 ATP + YGR254W_subunit → 568 H+ + 568 phosphate + 25 L-glutamate + 7 L-methionine + 55 L-alanine + 9 L-glutamine + 568 ADP + 31 L-aspartate + 37 L-glycine + 14 L-arginine + 19 L-asparagine + 31 L-serine + L-cysteine + 11 L-histidine + 23 L-isoleucine + 15 L-proline + 20 L-threonine + 5 L-tryptophan + 9 L-tyrosine + 40 L-leucine + 37 L-lysine + 16 L-phenylalanine + 33 L-valine  (cytoplasm)

15299. YGR256W folding into c (YGR256W_folding_c)
   YGR256W_peptide → YGR256W_folding  (cytoplasm)

15300. YGR256W Misfolding (YGR256W_misfold_c)
   YGR256W_folding → YGR256W_misfolding  (cytoplasm)

15301. YGR256W Misfolding (YGR256W_degradation_misfolding_c)
   YGR256W_misfolding → YGR256W_subunit  (cytoplasm)

15302. r_YGR256W_subunit_degradation
   639 H2O + 639 ATP + YGR256W_subunit → 639 H+ + 639 phosphate + 25 L-glutamate + 12 L-methionine + 51 L-alanine + 13 L-glutamine + 639 ADP + 32 L-aspartate + 46 L-glycine + 24 L-arginine + 18 L-asparagine + 28 L-serine + 6 L-cysteine + 11 L-histidine + 40 L-isoleucine + 20 L-proline + 23 L-threonine + 8 L-tryptophan + 15 L-tyrosine + 43 L-leucine + 32 L-lysine + 21 L-phenylalanine + 25 L-valine  (cytoplasm)

15303. YGR260W_Post_translation_PSTA_sec_RAC_complex
   YGR260W_peptide → YGR260W_translocate_1  (cytoplasm)

15304. YGR260W_Post_translation_PSTA_sec_Ssa1_Ydj1_Snl1_complex
   H2O + ATP + YGR260W_translocate_1 → H+ + phosphate + ADP + YGR260W_translocate_2  (cytoplasm)

15305. YGR260W_Post_translation_PSTA_sec_SEC61SEC63C_complex
   YGR260W_translocate_2 → YGR260W_translocate_3  (cytoplasm)

15306. YGR264C folding into c (YGR264C_folding_c)
   YGR264C_peptide → YGR264C_folding  (cytoplasm)

15307. YGR264C Misfolding (YGR264C_misfold_c)
   YGR264C_folding → YGR264C_misfolding  (cytoplasm)

15308. YGR264C Misfolding (YGR264C_degradation_misfolding_c)
   YGR264C_misfolding → YGR264C_subunit  (cytoplasm)

15309. r_YGR264C_subunit_degradation
   976 H2O + 976 ATP + YGR264C_subunit → 976 H+ + 976 phosphate + 51 L-glutamate + 11 L-methionine + 47 L-alanine + 27 L-glutamine + 976 ADP + 45 L-aspartate + 37 L-glycine + 24 L-arginine + 54 L-asparagine + 54 L-serine + 10 L-cysteine + 22 L-histidine + 41 L-isoleucine + 34 L-proline + 32 L-threonine + 13 L-tryptophan + 35 L-tyrosine + 75 L-leucine + 62 L-lysine + 32 L-phenylalanine + 46 L-valine  (cytoplasm)

15310. YGR277C folding into c (YGR277C_folding_c)
   YGR277C_peptide → YGR277C_folding  (cytoplasm)

15311. YGR277C Misfolding (YGR277C_misfold_c)
   YGR277C_folding → YGR277C_misfolding  (cytoplasm)

15312. YGR277C Misfolding (YGR277C_degradation_misfolding_c)
   YGR277C_misfolding → YGR277C_subunit  (cytoplasm)

15313. r_YGR277C_subunit_degradation
   396 H2O + 396 ATP + YGR277C_subunit → 396 H+ + 396 phosphate + 25 L-glutamate + 6 L-methionine + 8 L-alanine + 13 L-glutamine + 396 ADP + 12 L-aspartate + 19 L-glycine + 13 L-arginine + 12 L-asparagine + 23 L-serine + 8 L-cysteine + 11 L-histidine + 25 L-isoleucine + 16 L-proline + 20 L-threonine + 3 L-tryptophan + 7 L-tyrosine + 33 L-leucine + 17 L-lysine + 10 L-phenylalanine + 25 L-valine  (cytoplasm)

15314. YGR282C signal peptide recognition (YGR282C_co_translation_TC_sec_SRPC_complex)
   YGR282C_peptide → YGR282C_translocate_1  (cytoplasm)

15315. YGR282C signal peptide recognition (YGR282C_co_translation_TC_sec_SRC_complex)
   YGR282C_translocate_1 → YGR282C_translocate_2  (cytoplasm)

15316. Biding of YGR282C-SRPC-SRC to the translocator SEC61C SRCPC and SRC dissociation (YGR282C_co_translation_TC_sec_SEC61C_complex)
   2 H2O + 2 GTP + YGR282C_translocate_2 → H+ + 2 phosphate + 2 GDP + YGR282C_translocate_3  (cytoplasm)

15317. Biding of YGR282C-SRPC-SRC to the translocator SEC61C alternative SRCPC and SRC dissociation (YGR282C_co_translation_TC_sec_SSH1C_complex)
   2 H2O + 2 GTP + YGR282C_translocate_2 → H+ + 2 phosphate + 2 GDP + YGR282C_translocate_3  (cytoplasm)

15318. YGR289C_Post_translation_PSTA_sec_RAC_complex
   YGR289C_peptide → YGR289C_translocate_1  (cytoplasm)

15319. YGR289C_Post_translation_PSTA_sec_Ssa1_Ydj1_Snl1_complex
   H2O + ATP + YGR289C_translocate_1 → H+ + phosphate + ADP + YGR289C_translocate_2  (cytoplasm)

15320. YGR289C_Post_translation_PSTA_sec_SEC61SEC63C_complex
   YGR289C_translocate_2 → YGR289C_translocate_3  (cytoplasm)

15321. YGR292W_Post_translation_PSTA_sec_RAC_complex
   YGR292W_peptide → YGR292W_translocate_1  (cytoplasm)

15322. YGR292W_Post_translation_PSTA_sec_Ssa1_Ydj1_Snl1_complex
   H2O + ATP + YGR292W_translocate_1 → H+ + phosphate + ADP + YGR292W_translocate_2  (cytoplasm)

15323. YGR292W_Post_translation_PSTA_sec_SEC61SEC63C_complex
   YGR292W_translocate_2 → YGR292W_translocate_3  (cytoplasm)

15324. YHL003C_Post_translation_PSTA_sec_RAC_complex
   YHL003C_peptide → YHL003C_translocate_1  (cytoplasm)

15325. YHL003C_Post_translation_PSTA_sec_Ssa1_Ydj1_Snl1_complex
   H2O + ATP + YHL003C_translocate_1 → H+ + phosphate + ADP + YHL003C_translocate_2  (cytoplasm)

15326. YHL003C_Post_translation_PSTA_sec_SEC61SEC63C_complex
   YHL003C_translocate_2 → YHL003C_translocate_3  (cytoplasm)

15327. YHL011C folding into c (YHL011C_folding_c)
   YHL011C_peptide → YHL011C_folding  (cytoplasm)

15328. YHL011C Misfolding (YHL011C_misfold_c)
   YHL011C_folding → YHL011C_misfolding  (cytoplasm)

15329. YHL011C Misfolding (YHL011C_degradation_misfolding_c)
   YHL011C_misfolding → YHL011C_subunit  (cytoplasm)

15330. r_YHL011C_subunit_degradation
   416 H2O + 416 ATP + YHL011C_subunit → 416 H+ + 416 phosphate + 15 L-glutamate + 9 L-methionine + 31 L-alanine + 6 L-glutamine + 416 ADP + 23 L-aspartate + 15 L-glycine + 21 L-arginine + 16 L-asparagine + 23 L-serine + 5 L-cysteine + 6 L-histidine + 32 L-isoleucine + 12 L-proline + 17 L-threonine + 6 L-tyrosine + 30 L-leucine + 20 L-lysine + 8 L-phenylalanine + 26 L-valine  (cytoplasm)

15331. YHL012W folding into c (YHL012W_folding_c)
   YHL012W_peptide → YHL012W_folding  (cytoplasm)

15332. YHL012W Misfolding (YHL012W_misfold_c)
   YHL012W_folding → YHL012W_misfolding  (cytoplasm)

15333. YHL012W Misfolding (YHL012W_degradation_misfolding_c)
   YHL012W_misfolding → YHL012W_subunit  (cytoplasm)

15334. r_YHL012W_subunit_degradation
   640 H2O + 640 ATP + YHL012W_subunit → 640 H+ + 640 phosphate + 34 L-glutamate + 8 L-methionine + 10 L-alanine + 13 L-glutamine + 640 ADP + 30 L-aspartate + 26 L-glycine + 16 L-arginine + 37 L-asparagine + 38 L-serine + 8 L-cysteine + 9 L-histidine + 43 L-isoleucine + 16 L-proline + 30 L-threonine + 4 L-tryptophan + 15 L-tyrosine + 61 L-leucine + 33 L-lysine + 26 L-phenylalanine + 37 L-valine  (cytoplasm)

15335. YHL016C signal peptide recognition (YHL016C_co_translation_TC_sec_SRPC_complex)
   YHL016C_peptide → YHL016C_translocate_1  (cytoplasm)

15336. YHL016C signal peptide recognition (YHL016C_co_translation_TC_sec_SRC_complex)
   YHL016C_translocate_1 → YHL016C_translocate_2  (cytoplasm)

15337. Biding of YHL016C-SRPC-SRC to the translocator SEC61C SRCPC and SRC dissociation (YHL016C_co_translation_TC_sec_SEC61C_complex)
   2 H2O + 2 GTP + YHL016C_translocate_2 → H+ + 2 phosphate + 2 GDP + YHL016C_translocate_3  (cytoplasm)

15338. Biding of YHL016C-SRPC-SRC to the translocator SEC61C alternative SRCPC and SRC dissociation (YHL016C_co_translation_TC_sec_SSH1C_complex)
   2 H2O + 2 GTP + YHL016C_translocate_2 → H+ + 2 phosphate + 2 GDP + YHL016C_translocate_3  (cytoplasm)

15339. YHL032C folding into c (YHL032C_folding_c)
   YHL032C_peptide → YHL032C_folding  (cytoplasm)

15340. YHL032C Misfolding (YHL032C_misfold_c)
   YHL032C_folding → YHL032C_misfolding  (cytoplasm)

15341. YHL032C Misfolding (YHL032C_degradation_misfolding_c)
   YHL032C_misfolding → YHL032C_subunit  (cytoplasm)

15342. r_YHL032C_subunit_degradation
   921 H2O + 921 ATP + YHL032C_subunit → 921 H+ + 921 phosphate + 42 L-glutamate + 18 L-methionine + 48 L-alanine + 30 L-glutamine + 921 ADP + 39 L-aspartate + 46 L-glycine + 37 L-arginine + 26 L-asparagine + 59 L-serine + 12 L-cysteine + 13 L-histidine + 39 L-isoleucine + 34 L-proline + 39 L-threonine + 17 L-tryptophan + 21 L-tyrosine + 65 L-leucine + 48 L-lysine + 31 L-phenylalanine + 46 L-valine  (cytoplasm)

15343. YHL036W_Post_translation_PSTA_sec_RAC_complex
   YHL036W_peptide → YHL036W_translocate_1  (cytoplasm)

15344. YHL036W_Post_translation_PSTA_sec_Ssa1_Ydj1_Snl1_complex
   H2O + ATP + YHL036W_translocate_1 → H+ + phosphate + ADP + YHL036W_translocate_2  (cytoplasm)

15345. YHL036W_Post_translation_PSTA_sec_SEC61SEC63C_complex
   YHL036W_translocate_2 → YHL036W_translocate_3  (cytoplasm)

15346. YHR007C_Post_translation_PSTA_sec_RAC_complex
   YHR007C_peptide → YHR007C_translocate_1  (cytoplasm)

15347. YHR007C_Post_translation_PSTA_sec_Ssa1_Ydj1_Snl1_complex
   H2O + ATP + YHR007C_translocate_1 → H+ + phosphate + ADP + YHR007C_translocate_2  (cytoplasm)

15348. YHR007C_Post_translation_PSTA_sec_SEC61SEC63C_complex
   YHR007C_translocate_2 → YHR007C_translocate_3  (cytoplasm)

15349. YHR013C folding into c (YHR013C_folding_c)
   YHR013C_peptide → YHR013C_folding  (cytoplasm)

15350. YHR013C Misfolding (YHR013C_misfold_c)
   YHR013C_folding → YHR013C_misfolding  (cytoplasm)

15351. YHR013C Misfolding (YHR013C_degradation_misfolding_c)
   YHR013C_misfolding → YHR013C_subunit  (cytoplasm)

15352. r_YHR013C_subunit_degradation
   309 H2O + 309 ATP + YHR013C_subunit → 309 H+ + 309 phosphate + 22 L-glutamate + 11 L-methionine + 14 L-alanine + 10 L-glutamine + 309 ADP + 20 L-aspartate + 8 L-glycine + 13 L-arginine + 16 L-asparagine + 11 L-serine + 2 L-cysteine + 7 L-histidine + 15 L-isoleucine + 8 L-proline + 13 L-threonine + L-tryptophan + 12 L-tyrosine + 28 L-leucine + 12 L-lysine + 4 L-phenylalanine + 12 L-valine  (cytoplasm)

15353. YHR018C folding into c (YHR018C_folding_c)
   YHR018C_peptide → YHR018C_folding  (cytoplasm)

15354. YHR018C Misfolding (YHR018C_misfold_c)
   YHR018C_folding → YHR018C_misfolding  (cytoplasm)

15355. YHR018C Misfolding (YHR018C_degradation_misfolding_c)
   YHR018C_misfolding → YHR018C_subunit  (cytoplasm)

15356. r_YHR018C_subunit_degradation
   601 H2O + 601 ATP + YHR018C_subunit → 601 H+ + 601 phosphate + 32 L-glutamate + 14 L-methionine + 31 L-alanine + 16 L-glutamine + 601 ADP + 34 L-aspartate + 39 L-glycine + 25 L-arginine + 14 L-asparagine + 27 L-serine + 4 L-cysteine + 13 L-histidine + 24 L-isoleucine + 12 L-proline + 32 L-threonine + 5 L-tryptophan + 16 L-tyrosine + 57 L-leucine + 27 L-lysine + 20 L-phenylalanine + 22 L-valine  (cytoplasm)

15357. YHR019C folding into c (YHR019C_folding_c)
   YHR019C_peptide → YHR019C_folding  (cytoplasm)

15358. YHR019C Misfolding (YHR019C_misfold_c)
   YHR019C_folding → YHR019C_misfolding  (cytoplasm)

15359. YHR019C Misfolding (YHR019C_degradation_misfolding_c)
   YHR019C_misfolding → YHR019C_subunit  (cytoplasm)

15360. r_YHR019C_subunit_degradation
   720 H2O + 720 ATP + YHR019C_subunit → 720 H+ + 720 phosphate + 44 L-glutamate + 12 L-methionine + 41 L-alanine + 24 L-glutamine + 720 ADP + 37 L-aspartate + 37 L-glycine + 27 L-arginine + 12 L-asparagine + 35 L-serine + 9 L-cysteine + 10 L-histidine + 28 L-isoleucine + 22 L-proline + 36 L-threonine + 4 L-tryptophan + 23 L-tyrosine + 54 L-leucine + 43 L-lysine + 22 L-phenylalanine + 35 L-valine  (cytoplasm)

15361. YHR020W folding into c (YHR020W_folding_c)
   YHR020W_peptide → YHR020W_folding  (cytoplasm)

15362. YHR020W Misfolding (YHR020W_misfold_c)
   YHR020W_folding → YHR020W_misfolding  (cytoplasm)

15363. YHR020W Misfolding (YHR020W_degradation_misfolding_c)
   YHR020W_misfolding → YHR020W_subunit  (cytoplasm)

15364. r_YHR020W_subunit_degradation
   894 H2O + 894 ATP + YHR020W_subunit → 894 H+ + 894 phosphate + 56 L-glutamate + 15 L-methionine + 54 L-alanine + 31 L-glutamine + 894 ADP + 38 L-aspartate + 39 L-glycine + 26 L-arginine + 25 L-asparagine + 47 L-serine + 9 L-cysteine + 13 L-histidine + 38 L-isoleucine + 37 L-proline + 33 L-threonine + 12 L-tryptophan + 21 L-tyrosine + 48 L-leucine + 60 L-lysine + 32 L-phenylalanine + 55 L-valine  (cytoplasm)

15365. YHR025W folding into c (YHR025W_folding_c)
   YHR025W_peptide → YHR025W_folding  (cytoplasm)

15366. YHR025W Misfolding (YHR025W_misfold_c)
   YHR025W_folding → YHR025W_misfolding  (cytoplasm)

15367. YHR025W Misfolding (YHR025W_degradation_misfolding_c)
   YHR025W_misfolding → YHR025W_subunit  (cytoplasm)

15368. r_YHR025W_subunit_degradation
   464 H2O + 464 ATP + YHR025W_subunit → 464 H+ + 464 phosphate + 20 L-glutamate + 8 L-methionine + 27 L-alanine + 14 L-glutamine + 464 ADP + 17 L-aspartate + 28 L-glycine + 17 L-arginine + 17 L-asparagine + 24 L-serine + 8 L-cysteine + 4 L-histidine + 24 L-isoleucine + 29 L-proline + 22 L-threonine + 2 L-tryptophan + 11 L-tyrosine + 40 L-leucine + 13 L-lysine + 10 L-phenylalanine + 23 L-valine  (cytoplasm)

15369. YHR026W folding into c (YHR026W_folding_c)
   YHR026W_peptide → YHR026W_folding  (cytoplasm)

15370. YHR026W Misfolding (YHR026W_misfold_c)
   YHR026W_folding → YHR026W_misfolding  (cytoplasm)

15371. YHR026W Misfolding (YHR026W_degradation_misfolding_c)
   YHR026W_misfolding → YHR026W_subunit  (cytoplasm)

15372. r_YHR026W_subunit_degradation
   276 H2O + 276 ATP + YHR026W_subunit → 276 H+ + 276 phosphate + 5 L-glutamate + 7 L-methionine + 21 L-alanine + L-glutamine + 276 ADP + 6 L-aspartate + 24 L-glycine + 3 L-arginine + 7 L-asparagine + 20 L-serine + 3 L-cysteine + 2 L-histidine + 25 L-isoleucine + 2 L-proline + 11 L-threonine + 3 L-tryptophan + 9 L-tyrosine + 25 L-leucine + 10 L-lysine + 13 L-phenylalanine + 17 L-valine  (cytoplasm)

15373. YHR039C_A_Post_translation_PSTA_sec_RAC_complex
   YHR039C_A_peptide → YHR039C_A_translocate_1  (cytoplasm)

15374. YHR039C_A_Post_translation_PSTA_sec_Ssa1_Ydj1_Snl1_complex
   H2O + ATP + YHR039C_A_translocate_1 → H+ + phosphate + ADP + YHR039C_A_translocate_2  (cytoplasm)

15375. YHR039C_A_Post_translation_PSTA_sec_SEC61SEC63C_complex
   YHR039C_A_translocate_2 → YHR039C_A_translocate_3  (cytoplasm)

15376. YHR042W signal peptide recognition (YHR042W_co_translation_TC_sec_SRPC_complex)
   YHR042W_peptide → YHR042W_translocate_1  (cytoplasm)

15377. YHR042W signal peptide recognition (YHR042W_co_translation_TC_sec_SRC_complex)
   YHR042W_translocate_1 → YHR042W_translocate_2  (cytoplasm)

15378. Biding of YHR042W-SRPC-SRC to the translocator SEC61C SRCPC and SRC dissociation (YHR042W_co_translation_TC_sec_SEC61C_complex)
   2 H2O + 2 GTP + YHR042W_translocate_2 → H+ + 2 phosphate + 2 GDP + YHR042W_translocate_3  (cytoplasm)

15379. Biding of YHR042W-SRPC-SRC to the translocator SEC61C alternative SRCPC and SRC dissociation (YHR042W_co_translation_TC_sec_SSH1C_complex)
   2 H2O + 2 GTP + YHR042W_translocate_2 → H+ + 2 phosphate + 2 GDP + YHR042W_translocate_3  (cytoplasm)

15380. YHR044C folding into c (YHR044C_folding_c)
   YHR044C_peptide → YHR044C_folding  (cytoplasm)

15381. YHR044C Misfolding (YHR044C_misfold_c)
   YHR044C_folding → YHR044C_misfolding  (cytoplasm)

15382. YHR044C Misfolding (YHR044C_degradation_misfolding_c)
   YHR044C_misfolding → YHR044C_subunit  (cytoplasm)